One subsystem of Streptococcus_67 (cgj-tang/MAMBO_MCMC_run), a genome-scale metabolic model of an organism or community that the file does not name: 11 reactions and 1 gene.
The model file names no subsystems; reactions are grouped by the subsystem or pathway that their identifiers have in BiGG, VMH, KEGG or MetaCyc, so a group may be only a fragment of its pathway.

reaction | equation | compartment | EC | gene rule | PMID
L-Tyrosine:2-oxoglutarate aminotransferase | 2-Oxoglutarate + L-Tyrosine <=> L-Glutamate + p-hydroxyphenylpyruvate | cytosol_0 | 2.6.1.1, 2.6.1.5, 2.6.1.57 | kb|g.2790.peg.480 | -
rxn03397_c0 | S-Adenosyl-L-methionine + 2-Octaprenyl-6-methoxy-1,4-benzoquinone => S-Adenosyl-homocysteine + H+ + 2-Octaprenyl-3-methyl-6-methoxy-1,4-benzoquinone | cytosol_0 | 2.1.1.201 | unknown gene | -
2-Octaprenyl-3-methyl-6-methoxy-1,4-benzoquinone ,NADPH2:oxygen | NADPH + O2 + 2-Octaprenyl-3-methyl-6-methoxy-1,4-benzoquinone => H2O + NADP + 2-Octaprenyl-3-methyl-5-hydroxy-6-methoxy-1,4-benzoquinone | cytosol_0 | 1.14.13.- | unknown gene | -
3-demethylubiquinone-9 3-o-methyltransferase | S-Adenosyl-L-methionine + 2-Octaprenyl-3-methyl-5-hydroxy-6-methoxy-1,4-benzoquinone => S-Adenosyl-homocysteine + Ubiquinone-8 | cytosol_0 | 2.1.1.64 | unknown gene | -
Chorismate hydroxymutase | Isochorismate => Chorismate | cytosol_0 | 5.4.4.2, 5.4.99.6 | unknown gene | -
chorismate pyruvate-lyase (4-hydroxybenzoate-forming) | Chorismate => Pyruvate + 4-Hydroxybenzoate | cytosol_0 | 4.1.3.40 | unknown gene | -
Hydroxybenzoate octaprenyltransferase | 4-Hydroxybenzoate + Farnesylfarnesylgeraniol => PPi + 3-Octaprenyl-4-hydroxybenzoate | cytosol_0 | 2.5.1.-, 2.5.1.39 | unknown gene | -
Octaprenyl-hydroxybenzoate decarboxylase | H+ + 3-Octaprenyl-4-hydroxybenzoate => CO2 + 2-Octaprenylphenol | cytosol_0 | 4.1.1.- | unknown gene | -
O-Succinylbenzoate:CoA ligase (AMP-forming) | PPi + AMP + Succinylbenzoyl-CoA => ATP + CoA + H+ + Succinylbenzoate | cytosol_0 | 6.2.1.26 | unknown gene | -
O-succinylbenzoate-CoA synthase | H2O + Succinylbenzoate => SHCHC | cytosol_0 | 4.2.1.113 | unknown gene | -
2-octaprenyl-6-hydroxyphenol methylase | S-Adenosyl-L-methionine + 2-Octaprenyl-6-hydroxyphenol => S-Adenosyl-homocysteine + H+ + 2-Octaprenyl-6-methoxyphenol | cytosol_0 | 2.1.1.222 | unknown gene | -

Subsystem: Ubiquinone and other terpenoid-quinone biosynthesis